Pentose and glucuronate interconversions - Acinetobacter baumannii LAC-4
KEGG pathway abal00040
Organism: Acinetobacter baumannii LAC-4 (Prokaryotes > Bacteria > other Gammaproteobacteria > Acinetobacter)
The steps and any description are KEGG's general ones. This genome's genes are matched to them by orthology.
Class: Metabolism > Carbohydrate metabolism

[Reactions]
  UDP-glucose <=> UDP-glucuronate. UDP-glucose + H2O + 2 NAD+ <=> UDP-glucuronate + 2 NADH + 2 H+ (R00286, EC 1.1.1.22). Catalysed by UDPglucose 6-dehydrogenase: ABLAC_36870.
  D-Glucose 1-phosphate => UDP-glucose. UTP + D-Glucose 1-phosphate <=> Diphosphate + UDP-glucose (R00289, EC 2.7.7.9). Catalysed by UTP--glucose-1-phosphate uridylyltransferase: ABLAC_36880.
  2,5-Dioxopentanoate => 2-Oxoglutarate. 2,5-Dioxopentanoate + NADP+ + H2O <=> 2-Oxoglutarate + NADPH + H+ (R00264, EC 1.2.1.26). Catalysed by 2,5-dioxopentanoate dehydrogenase: ABLAC_27120, ABLAC_26760, ABLAC_21570, ABLAC_19430.
  D-Ribulose 5-phosphate <=> D-Xylulose 5-phosphate (R01529, EC 5.1.3.1). Catalysed by ribulose-phosphate 3-epimerase: ABLAC_31420.
  D-Ribulose 1-phosphate <=> Glycerone phosphate + Glycolaldehyde (R12696, EC 4.1.2.17). Catalysed by L-fuculose-phosphate aldolase: ABLAC_35640.
